Biotin metabolism in an organism or community that the file does not name
Subsystem of 2015_04_24_model (marichards/methanococcus), a genome-scale metabolic model of an organism or community that the file does not name. It holds 4 reactions and 4 genes.
The model file names no subsystems; reactions are grouped by the subsystem or pathway that their identifiers have in BiGG, VMH, KEGG or MetaCyc, so a group may be only a fragment of its pathway.

1. 6-Carboxyhyxanoate:CoA ligase (AMP-forming) (rxn02296_c0), EC 6.2.1.14
   H + CoA + ATP + Pimelate => PPi + AMP + Pimeloyl-CoA  (cytosol)
   Genes: mmp1575

2. 6-Carboxyhexanoyl-CoA:L-alanine C-carboxyhexanoyltransferase (rxn02297_c0), EC 2.3.1.47
   H + L-Alanine + Pimeloyl-CoA => CO2 + CoA + 8-Amino-7-oxononanoate  (cytosol)
   Genes: mmp1574

3. S-Adenosyl-L-methionine:8-amino-7-oxononanoate aminotransferase (rxn02312_c0), EC 2.6.1.62
   S-Adenosyl-L-methionine + 8-Amino-7-oxononanoate <=> 7-8-Diaminononanoate + S-Adenosyl-4-methylthio-2-oxobutanoate  (cytosol)
   Genes: mmp0865

4. 7,8-Diaminononanoate:carbon-dioxide cyclo-ligase (rxn02277_c0), EC 6.3.3.3
   CO2 + ATP + 7-8-Diaminononanoate => 3 H + Phosphate + ADP + Dethiobiotin  (cytosol)
   Genes: mmp1573

Genes: mmp1575, mmp1574, mmp1573, mmp0865